Transport, extracellular in an organism or community that the file does not name
Subsystem of P1_G3 (Mvgnu/glyclact), a genome-scale metabolic model of an organism or community that the file does not name. It holds 32 reactions and 20 genes.
The model file names no subsystems; reactions are grouped by the subsystem or pathway that their identifiers have in BiGG, VMH, KEGG or MetaCyc, so a group may be only a fragment of its pathway.

1. Acetaldehyde reversible transport
   Acetaldehyde [extracellular space] <-> Acetaldehyde [cytosol]
   Genes: none (spontaneous)
   MetaNetX MNXR95212

2. N-acetyl-D-mannosamine transport via PTS
   N-Acetyl-D-mannosamine [extracellular space] + Phosphoenolpyruvate [cytosol] -> N-Acetyl-D-mannosamine 6-phosphate [cytosol] + Pyruvate [cytosol]
   Genes: IHANNKHC_00787
   MetaNetX MNXR95275

3. 2 oxoglutarate reversible transport via symport
   2-Oxoglutarate [extracellular space] + H+ [extracellular space] -> 2-Oxoglutarate [cytosol] + H+ [cytosol]
   Genes: IHANNKHC_01339 or IHANNKHC_03282
   Rhea 29011, 29012; MetaNetX MNXR95661

4. L alanine reversible transport via proton symport
   L-Alanine [extracellular space] + H+ [extracellular space] -> L-Alanine [cytosol] + H+ [cytosol]
   Genes: IHANNKHC_03187
   Rhea 29443, 29444; MetaNetX MNXR95704

5. Alanine-Sodium symporter
   L-Alanine [extracellular space] + Sodium [extracellular space] -> L-Alanine [cytosol] + Sodium [cytosol]
   Genes: IHANNKHC_03187
   Rhea 29283, 29284; MetaNetX MNXR95692

6. ARGtiDF
   L-Arginine [extracellular space] <-> L-Arginine [cytosol]
   Genes: IHANNKHC_00681
   Rhea 32143, 32144; MetaNetX MNXR95951

7. Benzoate transport (diffusion)
   Benzoate [extracellular space] <-> Benzoate [cytosol]
   Genes: none (spontaneous)
   Rhea 32811, 32812; MetaNetX MNXR96370

8. L cysteine reversible transport via proton symport
   L-Cysteine [extracellular space] + H+ [extracellular space] -> L-Cysteine [cytosol] + H+ [cytosol]
   Genes: IHANNKHC_01576
   MetaNetX MNXR97027

9. Deoxyadenosine transport in via proton symport
   Deoxyadenosine [extracellular space] + H+ [extracellular space] -> Deoxyadenosine [cytosol] + H+ [cytosol]
   Genes: IHANNKHC_00010
   Rhea 29979, 29980; MetaNetX MNXR97080

10. Deoxyribose transport via ABC system
   ATP [cytosol] + Deoxyribose [extracellular space] + H2O [cytosol] -> ADP [cytosol] + Deoxyribose [cytosol] + H+ [cytosol] + Phosphate [cytosol]
   Genes: IHANNKHC_00946 and IHANNKHC_01595 and IHANNKHC_03274
   MetaNetX MNXR97782

11. Ethanolamine transport via diffusion  extracellular
   Ethanolamine [extracellular space] <-> Ethanolamine [cytosol]
   Genes: IHANNKHC_03209
   Rhea 32747, 32748; MetaNetX MNXR97974

12. Iron  II  transport
   Fe2+ [extracellular space] -> Fe2+ [cytosol]
   Genes: IHANNKHC_01858 or IHANNKHC_04311
   Rhea 28486, 28487; MetaNetX MNXR99505

13. Glycine reversible transport via proton symport
   Glycine [extracellular space] + H+ [extracellular space] -> Glycine [cytosol] + H+ [cytosol]
   Genes: IHANNKHC_03158
   Rhea 28899, 28900; MetaNetX MNXR100368

14. Guanosine transport in via proton symport
   Guanosine [extracellular space] + H+ [extracellular space] -> Guanosine [cytosol] + H+ [cytosol]
   Genes: IHANNKHC_00010
   MetaNetX MNXR100434

15. Guanine transport
   Guanine [extracellular space] <-> Guanine [cytosol]
   Genes: IHANNKHC_00440
   MetaNetX MNXR100465

16. H2O transport via diffusion
   H2O [extracellular space] <-> H2O [cytosol]
   Genes: none (spontaneous)
   Rhea 29667, 29668; MetaNetX MNXR98641

17. LYStiDF
   L-Lysine [extracellular space] <-> L-Lysine [cytosol]
   Genes: IHANNKHC_00681
   MetaNetX MNXR101269

18. L lactate reversible transport via proton symport
   H+ [extracellular space] + L-Lactate [extracellular space] -> H+ [cytosol] + L-Lactate [cytosol]
   Genes: IHANNKHC_00012
   Rhea 29415, 29416; MetaNetX MNXR101277

19. Methanol diffusion
   Methanol [extracellular space] <-> Methanol [cytosol]
   Rhea 34871, 34872; MetaNetX MNXR101464

20. Octadecenoate  n C181  transport in via uniport
   Octadecenoate (n-C18:1) [extracellular space] <-> Octadecenoate (n-C18:1) [cytosol]
   Rhea 33655, 33656; MetaNetX MNXR99110

21. Ornithine transport via diffusion
   Ornithine [extracellular space] <-> Ornithine [cytosol]
   Genes: IHANNKHC_00681
   MetaNetX MNXR102223

22. Phenylacetaldehyde transport  extracellular
   Phenylacetaldehyde [cytosol] <-> Phenylacetaldehyde [extracellular space]
   MetaNetX MNXR102312

23. Heme transport
   Protoheme [extracellular space] <-> Protoheme [cytosol]
   MetaNetX MNXR102625

24. L proline reversible transport via proton symport
   H+ [extracellular space] + L-Proline [extracellular space] -> H+ [cytosol] + L-Proline [cytosol]
   Genes: IHANNKHC_02757
   Rhea 28963, 28964; MetaNetX MNXR103211

25. Pyruvate transport in via proton symport
   H+ [extracellular space] + Pyruvate [extracellular space] -> H+ [cytosol] + Pyruvate [cytosol]
   Genes: IHANNKHC_01264
   MetaNetX MNXR103385

26. Spermidine transport in via proton antiport
   H+ [extracellular space] + Spermidine [cytosol] -> H+ [cytosol] + Spermidine [extracellular space]
   Genes: IHANNKHC_00385
   Rhea 28735, 28736; MetaNetX MNXR104497

27. Succinate transport via proton symport
   H+ [extracellular space] + Succinate [extracellular space] -> H+ [cytosol] + Succinate [cytosol]
   Genes: IHANNKHC_01339
   MetaNetX MNXR104622

28. Thymine reversible transport via facilated diffusion
   Thymine [extracellular space] <-> Thymine [cytosol]
   Genes: IHANNKHC_00440
   MetaNetX MNXR104853

29. Uracil transport via facilated diffusion
   Uracil [extracellular space] <-> Uracil [cytosol]
   Genes: IHANNKHC_00440
   Rhea 27318, 27319; MetaNetX MNXR105147

30. Xanthosine transport in via proton symport
   H+ [extracellular space] + Xanthosine [extracellular space] -> H+ [cytosol] + Xanthosine [cytosol]
   Genes: IHANNKHC_00010
   Rhea 28939, 28940; MetaNetX MNXR105246

31. D xylose reversible transport
   D-Xylose [extracellular space] <-> D-Xylose [cytosol]
   Genes: IHANNKHC_00485
   MetaNetX MNXR105270

32. Major Facilitator(MFS) TCDB:2.A.1.44.1
   L-Homoserine [extracellular space] <-> L-Homoserine [cytosol]
   MetaNetX MNXR100678